Glycine and Serine Utilization | Pyruvate Alanine Serine Interconversions in an organism or community that the file does not name
Subsystem of iLca334_548 (Fxe/biomodels), a genome-scale metabolic model of an organism or community that the file does not name. It holds 3 reactions and 3 genes.

1. L-serine ammonia-lyase, EC 4.2.1.13, 4.3.1.17, 4.3.1.19
   L-Serine => NH3 + Pyruvate  (cytoplasm)
   Genes: peg1159 and peg1160

2. D-alanine transport in via proton symport, EC 2.A.3.1.-
   H+ [extracellular] + D-Alanine [extracellular] <=> H+ [cytoplasm] + D-Alanine [cytoplasm]
   Genes: (peg991) or (peg991)

3. D-serine transport in/out via proton symport, EC 2.A.3.1.-
   H+ [extracellular] + D-Serine [extracellular] <=> H+ [cytoplasm] + D-Serine [cytoplasm]
   Genes: peg991